gapfilled_cpd00087_c0 (C-CoMP-STC/GEM-mit1002): Valine, leucine and isoleucine degradation
Organism: an organism or community that the file does not name
23 reactions and 19 genes.
The model file names no subsystems; reactions are grouped by the subsystem or pathway that their identifiers have in BiGG, VMH, KEGG or MetaCyc, so a group may be only a fragment of its pathway.

1. (2S,3S)-3-hydroxy-2-methylbutanoyl-CoA:NAD+ oxidoreductase (rxn02933_c0), EC 1.1.1.178, 1.1.1.35
   NAD + 2-methyl-3-hydroxy-butyryl-CoA ⇌ NADH + H+ + 2-Methylacetoacetyl-CoA  (cytosol)
   Genes: 1681 or 1248 or 555

2. acetyl-CoA:propanoyl-CoA 2-C-acetyltransferase (rxn00676_c0), EC 2.3.1.16, 2.3.1.9
   Acetyl-CoA + Propionyl-CoA ⇌ CoA + 2-Methylacetoacetyl-CoA  (cytosol)
   Genes: 1682 or 554 or 1247

3. 2-methylpropanoyl-CoA:enzyme N6-(dihydrolipoyl)lysine S-(2-methylpropanoyl)transferase (rxn01925_c0), EC 2.3.1.168
   Dihydrolipoamide + Isobutyryl-CoA ⇌ CoA + S-(2-Methylpropionyl)-dihydrolipoamide  (cytosol)
   Genes: 1935

4. rxn07431 (rxn07431_c0), EC 1.2.4.4
   Lipoamide + 2-Methyl-1-hydroxypropyl-TPP ⇌ TPP + S-(2-Methylpropionyl)-dihydrolipoamide  (cytosol)
   Genes: 1934 and 1933

5. rxn07434 (rxn07434_c0), EC 1.2.4.4
   TPP + H+ + 3MOP → CO2 + 2-Methyl-1-hydroxybutyl-TPP  (cytosol)
   Genes: 1934 and 1933

6. rxn07435 (rxn07435_c0), EC 1.2.4.4
   Lipoamide + 2-Methyl-1-hydroxybutyl-TPP ⇌ TPP + S-(2-Methylbutanoyl)-dihydrolipoamide-E  (cytosol)
   Genes: 1934 and 1933

7. rxn07433 (rxn07433_c0), EC 1.2.4.4
   Lipoamide + 3-Methyl-1-hydroxybutyl-TPP ⇌ TPP + S-(3-Methylbutanoyl)-dihydrolipoamide-E  (cytosol)
   Genes: 1934 and 1933

8. rxn07430 (rxn07430_c0), EC 1.2.4.4
   TPP + H+ + 3-Methyl-2-oxobutanoate → CO2 + 2-Methyl-1-hydroxypropyl-TPP  (cytosol)
   Genes: 1934 and 1933

9. rxn07432 (rxn07432_c0), EC 1.2.4.4
   TPP + H+ + 4MOP → CO2 + 3-Methyl-1-hydroxybutyl-TPP  (cytosol)
   Genes: 1934 and 1933

10. 3-methylbutanoyl-CoA:enzyme N6-(dihydrolipoyl)lysine S-(3-methylbutanoyl)transferase (rxn06586_c0), EC 2.3.1.168
   Dihydrolipoamide + Isovaleryl-CoA ⇌ CoA + S-(3-Methylbutanoyl)-dihydrolipoamide-E  (cytosol)
   Genes: 1935

11. (S)-2-methylbutanoyl-CoA:enzyme N6-(dihydrolipoyl)lysine S-(2-methylbutanoyl)transferase (rxn06335_c0), EC 2.3.1.168
   Dihydrolipoamide + 2-Methylbutyryl-CoA ⇌ CoA + S-(2-Methylbutanoyl)-dihydrolipoamide-E  (cytosol)
   Genes: 1935

12. (S)-3-Hydroxy-3-methylglutaryl-CoA hydro-lyase (trans-3-methylglutaconyl-CoA-forming) (rxn01504_c0), EC 4.2.1.18
   HMG-CoA ⇌ H2O + 3-Methylglutaconyl-CoA  (cytosol)
   Genes: 1603

13. L-Isoleucine:2-oxoglutarate aminotransferase (rxn01575_c0), EC 2.6.1.42
   2-Oxoglutarate + L-Isoleucine ⇌ L-Glutamate + 3MOP  (cytosol)
   Genes: 359

14. L-Valine:2-oxoglutarate aminotransferase (rxn00903_c0), EC 2.6.1.42, 2.6.1.6
   2-Oxoglutarate + L-Valine ⇌ L-Glutamate + 3-Methyl-2-oxobutanoate  (cytosol)
   Genes: 359

15. L-Leucine:2-oxoglutarate aminotransferase (rxn00806_c0), EC 2.6.1.42, 2.6.1.6, 2.6.1.67
   2-Oxoglutarate + L-Leucine ⇌ L-Glutamate + 4MOP  (cytosol)
   Genes: 359

16. L-leucine:NAD+ oxidoreductase(deaminating) (rxn00804_c0), EC 1.4.1.9
   H2O + NAD + L-Leucine ⇌ NADH + NH3 + H+ + 4MOP  (cytosol)
   Genes: 1120

17. L-Valine:NAD+ oxidoreductase(deaminating) (rxn01045_c0), EC 1.4.1.-, 1.4.1.23, 1.4.1.9
   H2O + NAD + L-Valine ⇌ NADH + NH3 + H+ + 3-Methyl-2-oxobutanoate  (cytosol)
   Genes: 1120

18. (S)-3-Hydroxyisobutyryl-CoA hydro-lyase (rxn02949_c0), EC 4.2.1.17
   H2O + Methacrylyl-CoA ⇌ (S)-3-Hydroxyisobutyryl-CoA  (cytosol)
   Genes: 1273 or 555 or 2174 or 1681 or 1248 or 2481

19. (S)-3-Hydroxyisobutyryl-CoA hydrolase (rxn03433_c0), EC 3.1.2.4
   H2O + (S)-3-Hydroxyisobutyryl-CoA → CoA + H+ + 3-Hydroxyisobutyrate  (cytosol)
   Genes: 1900

20. (2S,3S)-3-Hydroxy-2-methylbutanoyl-CoA hydro-liase (rxn02934_c0), EC 4.2.1.17
   2-methyl-3-hydroxy-butyryl-CoA ⇌ H2O + Tiglyl-CoA  (cytosol)
   Genes: 1273 or 555 or 2174 or 1681 or 1248 or 2481

21. 3-Methylbutanoyl-CoA:(acceptor) 2,3-oxidoreductase (rxn02866_c0), EC 1.3.8.4, 1.3.99.10, 1.3.99.3
   FADH2 + Dimethylacryloyl-CoA → FAD + H+ + Isovaleryl-CoA  (cytosol)
   Genes: 1605

22. 3-Methylcrotonoyl-CoA:carbon-dioxide ligase (ADP-forming) (rxn02889_c0), EC 6.4.1.4
   ATP + H2CO3 + Dimethylacryloyl-CoA → ADP + Phosphate + H+ + 3-Methylglutaconyl-CoA  (cytosol)
   Genes: 1604 or 1602

23. Propanoyl-CoA:carbon-dioxide ligase (ADP-forming) (rxn01355_c0), EC 6.4.1.3
   ATP + Propionyl-CoA + H2CO3 → ADP + Phosphate + H+ + D-methylmalonyl-CoA  (cytosol)

Genes: 1934, 1933, 1900, 1681, 1248, 555, 1935, 1603, 359, 1120, 1273, 2174, 2481, 1605, 1604, 1602, 1682, 554, 1247